One subsystem of KBase model GCF_000020905.1, a genome-scale metabolic model of Desulfurococcus amylolyticus 1221n: 3 reactions.
The model file names no subsystems; reactions are grouped by the subsystem or pathway that their identifiers have in BiGG, VMH, KEGG or MetaCyc, so a group may be only a fragment of its pathway.

reaction | equation | compartment | EC | gene rule | PMID
Sulfite:ferricytochrome-c oxidoreductase | Sulfate + 3 H+ + 2 Cytochrome c2+ → H2O + Sulfite + 2 Cytochrome c3+ | cytosol | 1.8.2.1 | - | -
hydrogen-sulfide:NADP+ oxidoreductase | 3 NADPH + 3 H+ + Sulfite → 3 H2O + 3 NADP + H2S | cytosol | 1.8.1.2, 1.8.2.2 | - | -
Methanethiol:oxygen oxidoreductase | H2O2 + Formaldehyde + H+ + H2S → H2O + O2 + MTTL | cytosol | 1.8.3.4 | - | -

Subsystem: Sulfur metabolism